Reactions with no subsystem in Legionella pneumophila
Subsystem of 446.995 (emmamglass/PATHGENN), a genome-scale metabolic model of Legionella pneumophila. It holds 106 reactions and 136 genes.
The model names genes by KEGG entries, such as bmay:A7X70_03140. These are probably homologs, not this organism's own genes.

reaction | equation | compartment | EC | gene rule | PMID
N-Acetylmuramoyl-Ala amidohydrolase | N-Acetylmuramoyl-Ala + H2O <=> N-Acetyl-D-muramoate + L-Alanine | cytosol | 3.5.1.28 | bmay:A7X70_03140 or thet:F1847_00260 or pei:H9L10_09515 or fbe:FF125_08875 or brr:C1N80_05275 or ssr:SALIVB_1124 or lpf:lpl2626 | -
Protein biosynthesis | 0.5 L-Alanine + 0.25 L-Arginine + 0.5 L-Asparagine + 0.5 L-Aspartate + 0.05 L-Cysteine + 0.25 L-Glutamine + 0.5 L-Glutamate + 0.5 Glycine + 0.05 L-Histidine + 0.5 L-Isoleucine + 0.5 L-Leucine + 0.5 L-Lysine + 0.25 L-Methionine + 0.5 L-Phenylalanine + 0.25 L-Proline + 0.5 L-Serine + 0.5 L-Threonine + 0.05 L-Tryptophan + 0.25 L-Tyrosine + 0.5 L-Valine + H2O + 20 ATP => Protein biosynthesis + 20 ADP + 20 Phosphate | cytosol | - | - | -
Biomass Reaction | 0.4 Protein biosynthesis + 0.15 RNA transcription + 0.05 DNA replication + 0.05 Lipid + 0.2 Cofactor Pool + 20 H2O + 20 ATP => Biomass + 20 ADP + 20 Phosphate | cytosol | - | - | -
R05659 | 2-Inosose => D-2,3-Diketo 4-deoxy-epi-inositol + H2O | cytosol | - | lpf:lpl1615 | -
ATP:N-acetyl-D-glucosamine 1-phosphotransferase | N-Acetyl-beta-D-glucosamine + ATP <=> 2-acetamido-2-deoxy-1-O-phosphonato-alpha-D-glucopyranose + ADP + H+ | cytosol | 2.7.1.162 | cbs:COXBURSA331_A0107 or lpf:lpl0349 or ngl:RG1141_CH40130 | -
Pled | 2 GTP <=> cdiGMP + 2 PPi + 2 H+ | cytosol | 2.7.7.65 | can:Cyan10605_3168 or bmh:BMWSH_4307 or vai:BU251_08530 or has:Halsa_0198 or mhor:MSHOH_2111 or sat:SYN_00875 or oac:Oscil6304_3421 or sdr:SCD_n01506 or chiz:HQ393_13125 or gen:GM3709_169 or masw:AM586_12005 or jaj:EKL02_00150 or arp:NIES39_C01090 or gba:J421_2715 or nja:NSJP_1435 or azi:AzCIB_3167 or tmo:TMO_2559 | -
Phosphodiesterase (Misleading) | H2O + cdiGMP <=> 5'-Phosphoguanylyl(3'->5')guanosine + H+ | cytosol | 3.1.4.52 | setc:CFSAN001921_24510 or efe:EFER_1580 or van:VAA_03252 or gxl:H845_1457 | -
rxn03282 | 5beta-Cholestane-3alpha,7alpha,26-triol + NAD <=> 3alpha,7alpha-Dihydroxy-5beta-cholestan-26-al + NADH + H+ | cytosol | 1.1.1.1 | reh:H16_B1699 or rpc:RPC_2107 or ret:RHE_CH02884 | -
3alpha,7alpha-Dihydroxy-5beta-cholestan-26-al:NAD+ oxidoreductase | H2O + NAD + 3alpha,7alpha-Dihydroxy-5beta-cholestan-26-al <=> 3alpha,7alpha-Dihydroxy-5beta-cholestanate + NADH + 2 H+ | cytosol | 1.2.1.3 | bxe:Bxe_A0172 or lpo:LPO_1336 | -
Glycodeoxycholate amidohydrolase | Glycodeoxycholate + H2O <=> Deoxycholate + Glycine | cytosol | 3.5.1.24 | mmed:Mame_02196 | -
Taurodeoxycholate amidohydrolase | Taurodeoxycholate + H2O <=> Taurine + Deoxycholate | cytosol | 3.5.1.24 | mmed:Mame_02196 | -
Monocarboxylic acid amide amidohydrolase | Monocarboxylic acid amide + H2O <=> NH3 + Carboxylic acid | cytosol | 3.5.1.4 | lpf:lpl2764 or vei:Veis_0353 or lagg:B0E33_10030 or lpf:lpl2277 | -
(FeFe)-hydrogenase | 2 H+ + 2 Reducedferredoxin <=> 2 Oxidizedferredoxin + H2 | cytosol | 1.12.7.2, 1.12.99.- | barc:AOA65_1904 or emi:Emin_1130 or barc:AOA65_1722 or thg:TCELL_1277 or mfs:MFS40622_0212 | -
2-oxoglutarate synthase | CO2 + H+ + Succinyl-CoA + Reducedferredoxin <=> CoA + 2-Oxoglutarate + Oxidizedferredoxin | cytosol | 1.2.7.3 | lpf:lpl0976 or lpf:lpl0977 | -
Zeta Carotene Hydrogen Donor Oxygen Oxidoreductase | Neurosporene + H2 => zeta-Carotene | cytosol | - | afl:Aflv_2200 | -
rxn41598_c | 40 H2O + 40 ATP + N2 + 12 Reduced-ferredoxins <=> 40 ADP + 40 Phosphate + 2 NH3 + 26 H+ + 3 H2 + 12 Oxidized-ferredoxins | cytosol | 1.18.6.2 | - | -
Cytochrome C Oxidase | O2 + 4 H+ + 4 Cytochrome c2+ <=> 2 H2O + 4 Cytochrome c3+ | cytosol | 1.7.2.1, 1.9.3.1 | lpn:lpg2897 or hhy:Halhy_4875 or rhj:HZY79_01585 or lpn:lpg2896 or lpo:LPO_3204 | -
dTDPglucose 4-epimerase | dTDPglucose <=> dTDP-galactose | cytosol | 5.1.3.2 | vta:A2985 or mru:mru_1413 or ppsc:EHS13_21720 | -
4-amino-4-deoxy-alpha-L-arabinopyranosyl ditrans,octacis-undecaprenyl phosphate:KDO2-lipid A 4-amino-4-deoxy-alpha-L-arabinopyranosyltransferase | kdo2-lipid a + Undecaprenyl phosphate alpha-L-Ara4N <=> alpha-Kdo-(2->4)-alpha-Kdo-(2->6)-[4-P-L-Ara4N]-lipid A + (2Z,6Z,10Z,14Z,18Z,22Z,26Z,30Z,34E,38E)-3,7,11,15,19,23,27,31,35,39,43-undecamethyltetratetraconta-2,6,10,14,18,22,26,30,34,38,42-undecaen-1-yl phosphate | cytosol | 2.4.2.43 | glo:Glov_3271 | -
Undecaprenyl Phosphate-Alpha-L-Ara4N Transferase | Lipid IV(A) + Undecaprenyl phosphate alpha-L-Ara4N <=> Lipid IIA + (2Z,6Z,10Z,14Z,18Z,22Z,26Z,30Z,34E,38E)-3,7,11,15,19,23,27,31,35,39,43-undecamethyltetratetraconta-2,6,10,14,18,22,26,30,34,38,42-undecaen-1-yl phosphate | cytosol | 2.4.2.43 | glo:Glov_3271 | -
Undecaprenyl Phosphate-Alpha-L-Ara4N Transferase | kdo2-lipid iva + Undecaprenyl phosphate alpha-L-Ara4N <=> 4'-alpha-L-Ara4N-alpha-KDO-(2->4)-alpha-KDO-(2->6)-lipid IVA + (2Z,6Z,10Z,14Z,18Z,22Z,26Z,30Z,34E,38E)-3,7,11,15,19,23,27,31,35,39,43-undecamethyltetratetraconta-2,6,10,14,18,22,26,30,34,38,42-undecaen-1-yl phosphate | cytosol | 2.4.2.43 | glo:Glov_3271 | -
4-(phosphonooxy)threonine:NAD oxidoreductase | NAD + 4-(Phosphonooxy)-threonine => NADH + CO2 + 3-Amino-2-oxopropyl phosphate | cytosol | 1.1.1.262 | rhj:HZY79_12550 or lpn:lpg0299 | -
Histidinol dehydrogenase | H2O + 2 NAD + L-Histidinol <=> 2 NADH + 3 H+ + L-Histidine | cytosol | 1.1.1.23 | lpn:lpg1199 or bcv:Bcav_2396 | -
Alpha-Amylase, Amy3, Putative / 1,4-Alpha-D-Glucan Glucanohydrolase, Putative | Starch <=> Dextrin | cytosol | 3.2.1.1 | lpn:lpg1669 or lpf:lpl1636 | -
xylitol:oxygen oxidoreductase | Xylitol + O2 => Xylose + H2O2 | cytosol | 1.1.3.41 | ahg:AHOG_13485 | -
CTP:tRNA cytidylyltransferase | tRNA with a 3' cytidine + CTP <=> tRNA with a 3' CC + PPi + H+ | cytosol | 2.7.7.72 | bba:Bd1820 or tbd:Tbd_2360 or dae:Dtox_0608 or lpe:lp12_2734 | -
ATP:tRNA adenylyltransferase | tRNA with a 3' CC + ATP <=> tRNA with a 3' CCA end + PPi + H+ | cytosol | 2.7.7.72 | bba:Bd1820 or tbd:Tbd_2360 or dae:Dtox_0608 or lpe:lp12_2734 | -
acetyl-[acyl-carrier-protein]: malonateS-[acyl-carrier-protein]transferase | Malonate + H+ + Acetyl-ACP <=> Acetate + Malonyl-acyl-carrierprotein- | cytosol | 2.3.1.187 | lph:LPV_2747 | -
O3-Acetyl-L-serine acetate-lyase (adding hydrogen sulfide) | O-Acetyl-L-serine + H2S2O3 + trdrd <=> Acetate + H+ + Sulfite + L-Cysteine + trdox | cytosol | 2.5.1.47, 2.5.1.49 | lpf:lpl2880 or pfla:Pflav_073950 | -
Hydrogen Sulfide Nadp Oxidoreductase | 3 H2O + NADP + H2S <=> NADPH + 5 H+ + Sulfite | cytosol | - | sauo:BV401_40730 or dpg:DESPIGER_1696 | -
methylamine:oxygen oxidoreductase (deaminating) (copper-containing) | Methanamine + H2O + O2 => Formaldehyde + NH3 + H2O2 | cytosol | 1.4.3.21 | lpe:lp12_2898 | -
Se-Adenosylselenohomocysteine hydrolase | Se-Adenosylselenohomocysteine + H2O <=> Selenohomocysteine + Adenosine | cytosol | 3.3.1.1 | lpa:lpa_03113 or lpf:lpl1998 | -
L-Serine hydro-lyase (adding homocysteine) | L-Serine + Selenohomocysteine <=> H2O + Selenocystathionine | cytosol | 4.2.1.22 | - | -
UDP-N-acetyl-D-glucosamine:protein-O-beta-N-acetyl-D-glucosaminyl transferase | [Protein]-L-serine + UDP-N-acetylglucosamine <=> [Protein]-3-O-(N-acetyl-D-glucosaminyl)-L-serine + UDP | cytosol | 2.4.1.255 | prm:EW15_0049 | -
2-dehydro-L-idonate:NADP+ 5-oxidoreductase | 2-Dehydro-D-galactonate + NADP <=> 2,5-diketo-D-gluconate + NADPH + H+ | cytosol | 1.1.1.274 | lae:LBAT_1511 | -
3'(2'),5'-BISPHOSPHATE-NUCLEOTIDASE-RXN | Adenosine 3-5-bisphosphate + H2O => Phosphate + AMP | cytosol | 3.1.3.7 | lpf:lpl1599 or kst:KSMBR1_2007 or dal:Dalk_2742 | -
tRNA-guanine:queuine tRNA-ribosyltransferase | Base Q + tRNA guanine <=> tRNA queuine + Guanine | cytosol | 2.4.2.29 | lpo:LPO_3014 or lpo:LPO_2101 or psf:PSE_3210 | -
Protein N6 Octanoyl Lysine Sulfur Sulfurtransferase | Protein N6-(octanoyl)lysine + S-Adenosyl-L-methionine + 2 S <=> L-Methionine + 5'-Deoxyadenosine + Protein N6-(lipoyl)lysine + H+ | cytosol | - | lpn:lpg0745 | -
Aconitate Hydratase, Glyoxysome | Citrate <=> Isocitrate | cytosol | 4.2.1.3 | hyf:DTO96_101282 or lpp:lpp1659 | -
ATP:adenylylsulfate 3'-phosphotransferase | ATP + Adenylylselenate <=> 3'-Phosphoadenylylselenate + ADP + H+ | cytosol | 2.7.1.25 | nio:NITINOP_1277 or rpe:RPE_1761 or pmob:HG718_01310 or nde:NIDE0411 | -
glutathione-disulfide reductase | NADH + H+ + Oxidized glutathione <=> NAD + 2 GSH | cytosol | 1.8.1.7 | mzh:Mzhil_1631 or gal:A0U94_02910 or llm:llmg_2331 or lpo:LPO_0650 | -
Plastoquinol:oxidized-plastocyanin oxidoreductase | Plastoquinol-9 + 2 Oxidized plastocyanin <=> Plastoquinone A + 2 Reduced plastocyanin + 2 H+ | cytosol | 1.10.9.1 | deu:DBW_2723 | -
Plastoquinol:oxidized-plastocyanin oxidoreductase | Plastoquinol-1 + 2 Oxidized plastocyanin <=> Plastoquinone-1 + 2 H+ + 2 Reduced plastocyanin | cytosol | 1.10.9.1 | deu:DBW_2723 | -
Dihydrolipoamide Dehydrogenase | NAD + Dihydrolipoamide <=> NADH + H+ + Lipoamide | cytosol | 1.8.1.4 | lpo:LPO_1515 or crs:FQB35_02735 | -
3-Methyl-2-Oxobutanoate:Lipoamide Oxidoreductase(Decarboxylating And Acceptor-2-Methylpropanoylating) | 3-Methyl-2-oxobutanoate + Lipoamide + H+ => S-(2-Methylpropionyl)-dihydrolipoamide + CO2 | cytosol | 1.2.4.4 | rtr:RTCIAT899_CH13570 or lpn:lpg2581 or nba:CUN60_05185 | -
2-oxoisovalerate dehydrogenase, putative / 3-methyl-2-oxobutanoate dehydrogenase, putative / branched-chain alpha-keto acid dehydrogenase E1 alpha subunit, putative | 2-Oxo-3-methylvalerate + H+ + Lipoamide <=> S-(2-Methylbutanoyl)-dihydrolipoamide + CO2 | cytosol | 1.2.4.4 | rtr:RTCIAT899_CH13570 or lpn:lpg2581 or nba:CUN60_05185 | -
PYRUVATEDECARB-RXN | Pyruvate + H+ + Lipoamide => CO2 + S-Acetyldihydrolipoamide | cytosol | 1.2.4.1 | lpn:lpg1559 or lph:LPV_1693 or lpn:lpg1504 | -
Methanol Hydrogen Peroxide Oxidoreductase | H2O2 + Methanol => 2 H2O + Formaldehyde | cytosol | 1.11.1.21, 1.11.1.6, 1.11.1.7 | rsa:RSal33209_0845 or lpf:lpl2313 or lpn:lpg0194 | -
ethanol:quinone oxidoreductase | Ethanol + Q <=> Acetaldehyde + QH2 | cytosol | 1.1.5.5 | buz:AYM40_24795 | -
rxn03431 | NA 1986 + Pyrroloquinoline-quinone => PQQH2 + 2-Propyn-1-al | cytosol | 1.1.2.8 | bid:Bind_1201 | -
2-Propyn-1-al:NAD+ oxidoreductase | 2-Propyn-1-al + H2O + NAD <=> Propynoate + NADH + 2 H+ | cytosol | 1.2.1.3 | bxe:Bxe_A0172 or lpo:LPO_1336 | -
2-Methyl-3-oxopropanoate:NAD+ oxidoreductase (CoA-propanoylating) | 3-Oxo-2-methylpropanoate + NAD + CoA <=> NADH + CO2 + Propionyl-CoA | cytosol | 1.2.1.27 | lpn:lpg0129 | -
NADH:(quinone-acceptor) oxidoreductase | Vitamin K + NADH + H+ <=> Reduced Vitamin K + NAD | cytosol | 1.6.5.2 | lph:LPV_0765 or esj:SJ05684_b55300 or dat:HRM2_16600 | -
1.3.1.10-RXN | Acyl-[acyl-carrier protein] + NADP <=> trans-2,3-Dehydroacyl-[acyl-carrier protein] + NADPH + H+ | cytosol | 1.3.1.10, 1.3.1.104, 1.3.1.39 | lpu:LPE509_01331 or lpu:LPE509_02876 | -
precorrin-6Y C5,15-methyltransferase (decarboxylating) | Cobalt-precorrin 6B + 2 S-Adenosyl-L-methionine <=> Cobalt-precorrin 8 + CO2 + 2 S-Adenosyl-homocysteine + H+ | cytosol | 2.1.1.132 | pbq:C3V37_02295 | -
S-adenosyl-L-methionine:tRNA 5-methylaminomethyl-2-thiouridinemethyltransferase | tRNA containing 5-aminomethyl-2-thiouridine + S-Adenosyl-L-methionine <=> tRNA containing 5-methylaminomethyl-2-thiouridylate + S-Adenosyl-homocysteine + H+ | cytosol | 2.1.1.61 | lpf:lpl1494 | -
L-Phenylalanine,Tetrahydrobiopterin:Oxygen Oxidoreductase(4-Hydroxylating) | O2 + L-Phenylalanine + Tetrahydrobiopterin => L-Tyrosine + 4a-Hydroxytetrahydrobiopterin | cytosol | 1.14.16.1 | lpn:lpg2647 | -
4a-hydroxytetrahydrobiopterin hydro-lyase | 4a-Hydroxytetrahydrobiopterin <=> Dihydrobiopterin + H2O | cytosol | 4.2.1.96 | lpn:lpg1999 | -
(5-L-Glutamyl)-Peptide:Se-Methylselenocysteine 5-Glutamyltransferase | Se-Methylselenocysteine + (5-L-Glutamyl)-peptide <=> 5-L-Glutamyl-Se-methylselenocysteine + Peptide | cytosol | 2.3.2.2 | lpc:LPC_2751 or amd:AMED_0106 | -
gamma-glutamyltranspeptidase family protein | Leukotriene C4 + H2O <=> LTD4 + 2-Aminoglutaric acid | cytosol | 2.3.2.2 | lpc:LPC_2751 or amd:AMED_0106 | -
Gamma Glutamyl Beta Aminopropiononitrile Amidohydrolase | 2-Aminoglutaric acid + H+ + L-3-Cyanoalanine => gamma-Glutamyl-3-aminopropiononitrile + H2O + CO2 | cytosol | - | lpc:LPC_2751 or amd:AMED_0106 | -
Nicotinate Nucleotide Pyrophosphate Phosphoribosyltransferase Carboxylating | H+ + 5 PRPP + 3 Quinolinate => 6 PPi + 13 CO + 3 Nicotinate ribonucleotide | cytosol | - | lpo:LPO_0885 | -
Pyridoxal-Dependent Decarboxylase Family Protein | Sphingosine 1-phosphate + 2 H+ <=> Phosphoethanolamine + Hexadecanal | cytosol | 4.1.2.27 | lpo:LPO_2245 | -
Acylphosphatase | 1,3-Bisphospho-D-glycerate + H2O => Phosphate + H+ + 3-Phosphoglycerate | cytosol | 3.6.1.7 | pecq:AD017_30410 or lpf:lpl1848 | -
[enzyme]-S-sulfanylcysteine:tRNA-uridine sulfurtransferase(ATP-hydrolysing) | tRNA uridine + C15812 + ATP <=> tRNA containing s2U + C15811 + PPi + AMP | cytosol | 2.8.1.4 | lpn:lpg1389 | -
tRNA containing 5-carboxymethylaminomethyl-2-thiouridine:oxygenoxidoreductase | tRNA containing cnm5s2U + H2O + O2 <=> tRNA containing 5-aminomethyl-2-thiouridine + H2O2 + Glyoxalate | cytosol | 1.5.3.- | lpf:lpl1494 | -
Glucose 6-Phosphate Dehydrogenase (G6P-A) | NADP + 6-O-phosphonato-alpha-D-glucopyranose <=> NADPH + H+ + 6-phospho-D-glucono-1-5-lactone | cytosol | 1.1.1.49 | lpf:lpl0459 | -
(S)-2-Acetolactate pyruvate-lyase (carboxylating) | Pyruvate + 2-Hydroxyethyl-ThPP <=> (2S)-2-hydroxy-2-methyl-3-oxobutanoate + TPP | cytosol | 2.2.1.6 | rub:GBA63_11955 | -
(S)-2-Aceto-2-hydroxybutanoate pyruvate-lyase (carboxylating) | 2-Oxobutyrate + 2-Hydroxyethyl-ThPP <=> 2-Aceto-2-hydroxybutanoate + TPP | cytosol | 2.2.1.6 | rub:GBA63_11955 | -
2-Acetolactate pyruvate-lyase (carboxylating) | Pyruvate + 2-Hydroxyethyl-ThPP <=> TPP + ALCTT | cytosol | 2.2.1.6 | rub:GBA63_11955 | -
Lumped Isoleucine Synthesis | NADPH + H+ + 2-Aceto-2-hydroxybutanoate <=> H2O + NADP + 3MOP | cytosol | 1.1.1.86, 4.2.1.9 | - | -
Atp:L-Selenomethione S-Adenosyltransferase | Selenomethionine + H2O + ATP <=> Se-Adenosylselenomethionine + Phosphate + PPi + H+ | cytosol | 2.5.1.6 | lpn:lpg2022 | -
stearoyl-1-acylglycerol-3-phosphate O-acyltransferase | strcoa + 1-octadecanoyl-sn-glycerol 3-phosphate + H+ <=> 1,2-dioctadecanoyl-sn-glycerol 3-phosphate + CoA | cytosol | 2.3.1.51 | - | -
cardiolipin hydrolase (periplasm, n-C18:0) | cardiolipin tetraoctadecanoyl + H2O <=> 1,2-dioctadecanoyl-sn-glycerol 3-phosphate + Phosphatidylglycerol dioctadecanoyl | cytosol | - | - | -
cardiolipin synthase (periplasmic, n-C18:0) | 2 Phosphatidylglycerol dioctadecanoyl <=> cardiolipin tetraoctadecanoyl + Glycerol | cytosol | - | - | -
Lipid composition | 0.005 Phosphatidylglycerophosphate ditetradecanoyl + 0.005 Phosphatidylglycerophosphate dihexadecanoyl + 0.005 Diglucosyl-1,2 dimyristoylglycerol + 0.005 Phosphatidylglycerol dioctadecanoyl + 0.005 Diglucosyl-1,2 dipalmitoylglycerol + 0.005 Monoglucosyl-1,2 dipalmitoylglycerol + 0.005 Monoglucosyl-1,2 dimyristoylglycerol => Lipid | cytosol | - | - | -
Palmitoyl-CoA desaturase (n-C16:0CoA -> n-C16:1CoA) | NADPH + O2 + 2 H+ + Palmitoyl-CoA <=> Hexadecenoyl-CoA + 2 H2O + NADP | cytosol | - | - | -
Fatty acid oxidation (double bond on even num. carbon), peroxisomal | 7 H2O + 7 NAD + NADPH + 7 O2 + 7 CoA + Hexadecenoyl-CoA <=> 7 NADH + NADP + 8 Acetyl-CoA + 7 H2O2 + 7 H+ | cytosol | - | - | -
Acetyl-Coa Carboxylase (Biotin-Dependent) | Carboxybiotin-carboxyl-carrier protein + Acetyl-CoA <=> Holo-[carboxylase] + Malonyl-CoA | cytosol | 6.4.1.2 | lpn:lpg0785 or mbf:BHV42_00585 or lph:LPV_1453 | -
B-Ketoacyl Synthetase (Palmitate, N-C16:0) | 14 NADPH + Acetyl-CoA + 20 H+ + 7 Malonyl-CoA => 6 H2O + 14 NADP + 8 CoA + 7 CO2 + Palmitate | cytosol | - | - | -
Phospholipase A1 (phosphatidate, n-C16:0) (periplasm) | 1,2-dihexadecanoyl-sn-glycerol 3-phosphate + H2O <=> 2-hexadecanoyl-sn-glycerol 3-phosphate + H+ + Palmitate | cytosol | 3.1.1.32 | - | -
Lysophospholipase L2 (2-acylglycerophosphotidate, n-C16:0) | H2O + 2-hexadecanoyl-sn-glycerol 3-phosphate <=> 2 H+ + Glycerol-3-phosphate + Palmitate | cytosol | 3.1.1.5 | - | -
glycerol-3-phosphate acyltransferase (C14:0) | Glycerol-3-phosphate + Myristoyl-ACP <=> 1-tetradecanoyl-sn-glycerol 3-phosphate + ACP | cytosol | 2.3.1.15 | - | -
1-tetradecanoyl-sn-glycerol 3-phosphate O-acyltransferase (n-C14:0) | 1-tetradecanoyl-sn-glycerol 3-phosphate + H+ + Myristoyl-ACP <=> 1,2-ditetradecanoyl-sn-glycerol 3-phosphate + ACP | cytosol | 2.3.1.51 | - | -
diacylglycerol kinase (n-C14:0) | ATP + 1,2-Diacyl-sn-glycerol ditetradecanoyl <=> 1,2-ditetradecanoyl-sn-glycerol 3-phosphate + ADP | cytosol | 2.7.1.107 | - | -
CDP-Diacylglycerol pyrophostatase (n-C14:0) | CDP-1,2-ditetradecanoylglycerol + H2O <=> CMP + H+ + 1,2-ditetradecanoyl-sn-glycerol 3-phosphate | cytosol | 3.6.1.26 | - | -
Phosphatidylglycerol synthase (n-C16:0) | Glycerol-3-phosphate + CDP-1,2-dihexadecanoylglycerol <=> CMP + Phosphatidylglycerophosphate dihexadecanoyl | cytosol | 2.7.8.5 | - | -
Phosphatidylglycerol synthase (n-C14:0) | CDP-1,2-ditetradecanoylglycerol + Glycerol-3-phosphate <=> CMP + Phosphatidylglycerophosphate ditetradecanoyl | cytosol | 2.7.8.5 | - | -
biotin carboxylase | ATP + H2CO3 + Holo-[carboxylase] <=> ADP + Phosphate + H+ + Carboxybiotin-carboxyl-carrier protein | cytosol | 6.3.4.14 | lpn:lpg0462 | -
Fatty acid oxidation (double bond on even num. carbon), peroxisomal | 8 H2O + 8 NAD + NADPH + 8 O2 + 8 CoA + Octadecenoyl-CoA <=> 8 NADH + NADP + 9 Acetyl-CoA + 8 H2O2 + 8 H+ | cytosol | - | - | -
Cofactor Pool | 0.005 BIOT + 0.005 PAN + 0.005 Pyridoxol + 0.005 Folate + 0.005 Nicotinamide + 0.005 ABEE + 0.005 Riboflavin + 0.005 Thiamin + 0.005 Co2+ + 0.005 Mn2+ + 0.005 Mg + 0.005 Na+ + 0.005 Ca2+ + 0.005 Fe2+ + 0.005 K+ + 0.005 Cl- + 0.005 Acetyl-CoA + 0.0005 CoA + 0.0005 FAD + 0.005 NAD + 0.005 NADH + 0.005 NADP + 0.005 NADPH + 0.005 ATP + 0.005 ADP + 0.5 Phosphate + 0.005 PPi + 0.005 GTP + 0.005 GDP => Cofactor Pool | cytosol | - | - | -
RNA transcription | 0.5 CTP + 0.5 UTP + 2 ATP + 0.5 GTP + H2O => RNA transcription + 2 ADP + 2 Phosphate + PPi | cytosol | - | - | -
myristoyl-UDP-glucosyltransferase (monoglucosyl) | 1,2-Diacyl-sn-glycerol ditetradecanoyl + UDP-glucose <=> Monoglucosyl-1,2 dimyristoylglycerol + UDP | cytosol | - | - | -
myristoyl-UDP-glucosyltransferase (diglucosyl) | UDP-glucose + Monoglucosyl-1,2 dimyristoylglycerol <=> UDP + Diglucosyl-1,2 dimyristoylglycerol | cytosol | - | - | -
Sodium Pump | 2 K+ [extracellular] + 3 Na+ [extracellular] + H2O [extracellular] + ATP [cytosol] <=> 2 K+ [cytosol] + 3 Na+ [cytosol] + ADP [cytosol] + Phosphate [cytosol] + H+ [cytosol] | several | 3.6.3.9, 7.2.2.l | - | -
stearoyl-CoA desaturase (n-C18:0CoA -> n-C18:1CoA) | NADPH + O2 + 2 H+ + strcoa <=> Octadecenoyl-CoA + 2 H2O + NADP | cytosol | - | - | -
diacylglycerol kinase (n-C16:0) | 1,2-Diacyl-sn-glycerol dihexadecanoyl + ATP <=> ADP + 1,2-dihexadecanoyl-sn-glycerol 3-phosphate | cytosol | 2.7.1.107 | - | -
CDP-Diacylglycerol pyrophostatase (n-C16:0) | CDP-1,2-dihexadecanoylglycerol + H2O <=> CMP + H+ + 1,2-dihexadecanoyl-sn-glycerol 3-phosphate | cytosol | 3.6.1.26 | - | -
Methenyltetrahydrofolate cyclohydrolase | 5-Methyltetrahydrofolate + H2O => 4 H+ + 10-Formyltetrahydrofolate | cytosol | 3.5.4.9 | - | -
DNA replication | dATP + 0.5 dCTP + TTP + 0.5 dGTP + 4 ATP + H2O => DNA replication + 4 ADP + 4 Phosphate + PPi | cytosol | - | - | -
palmitoyl-UDP-glucosyltransferase (monoglucosyl) | UDP-glucose + 1,2-Diacyl-sn-glycerol dihexadecanoyl <=> UDP + Monoglucosyl-1,2 dipalmitoylglycerol | cytosol | - | - | -
palmitoyl-UDP-glucosyltransferase (diglucosyl) | Monoglucosyl-1,2 dipalmitoylglycerol + UDP-glucose <=> Diglucosyl-1,2 dipalmitoylglycerol + UDP | cytosol | - | - | -
rxn40643_c | 3 Reduced-flavodoxins + 4 O2 + 2 L-Arginine + 4 H+ <=> 2 NO + 3 Oxidized-flavodoxins + 4 H2O + 2 Citrulline | cytosol | 1.14.14.47 | - | -
Hydrogen selenide:NADP+ oxidoreductase | 3 H2O + 3 NADPH + Selenide <=> 3 NADP + 10 H+ + Selenite | cytosol | 1.8.1.2 | - | -
Cyanoglycoside glucohydrolase | Cyanoglycoside + H2O <=> Cyanohydrin + D-Glucose | cytosol | 3.2.1.21 | lxy:O159_27230 | -
UDPglucose:(S)-4-hydroxymandelonitrile beta-D-glucosyltransferase | UDP-glucose + Cyanohydrin <=> Cyanoglycoside + UDP | cytosol | 2.4.1.178, 2.4.1.63, 2.4.1.85 | - | -